biotin-carboxyl carrier protein assembly in an organism or community that the file does not name
Subsystem of L_lactis_3A (DriesClose/Validation-PaRMMoSaHN), a genome-scale metabolic model of an organism or community that the file does not name. It holds 3 reactions and 4 genes.

1. Acetyl-CoA carbon-dioxide ligase, EC 2.1.3.15
   Acetyl-CoA + carboxybiotin -> Malonyl-CoA + BIOT  (cytosol)
   Genes: EABAIN_04220 and EABAIN_04225

2. biotin-carboxyl-carrier-protein:carbon-dioxide ligase (ADP-forming), EC 6.3.4.14
   ATP + H2CO3 + Holo-[carboxylase] -> Phosphate + H+ + ADP + Carboxybiotin-carboxyl-carrier protein  (cytosol)
   Genes: EABAIN_03340 or EABAIN_04215

3. Acetyl-CoA:carbon-dioxide ligase (ADP-forming), EC 2.1.3.15
   Acetyl-CoA + Carboxybiotin-carboxyl-carrier protein -> Malonyl-CoA + Holo-[carboxylase]  (cytosol)
   Genes: EABAIN_04220 and EABAIN_04225